Generated by homology with MetaCyc database (JunGeng/Microbiota-D3): coenzyme A biosynthesis I (prokaryotic)
Organism: Parasutterella excrementihominis YIT 11859
4 reactions and 3 genes.

- (R)-4'-phosphopantothenate + CTP + L-cysteine → CMP + diphosphate + H+ + (R)-4'-phosphopantothenoyl-L-cysteine in the system. phosphopantothenoylcysteine synthetase (EC 6.3.2.5), encoded by coaBC [WP_008811691.1].
- H+ + (R)-4'-phosphopantothenoyl-L-cysteine → CO2 + 4'-phosphopantetheine in the system. phosphopantothenoylcysteine decarboxylase;4'-phosphopantothenoylcysteine decarboxylase (EC 4.1.1.36), encoded by coaBC [WP_008811691.1].
- ATP + 4'-phosphopantetheine + H+ → 3'-dephospho-CoA + diphosphate in the system. 4'-phosphopantetheine adenylyltransferase;pantetheine-phosphate adenylyltransferase;4'-phosphopantotheine adenylyltransferase (EC 2.7.7.3), encoded by coaD [WP_008863442.1].
- ATP + 3'-dephospho-CoA → ADP + coenzyme A + H+ in the system. dephospho-CoA kinase (EC 2.7.1.24), encoded by coaE [WP_008864867.1].